Terpenoid backbone biosynthesis in Staphylococcus lugdunensis
Subsystem of 28035.9 (emmamglass/PATHGENN), a genome-scale metabolic model of Staphylococcus lugdunensis. It holds 13 reactions and 10 genes.
The model file names no subsystems; reactions are grouped by the subsystem or pathway that their identifiers have in BiGG, VMH, KEGG or MetaCyc, so a group may be only a fragment of its pathway.
Gene identifiers with a prefix, such as slg:SLGD_02413, appear to be sequence matches in KEGG and can belong to other species.

1. Cdp-Me Kinase (rxn27525_c), EC 2.7.1.148
   4--cytidine5-diphospho-2-C-methyl-D-erythritol + ATP <=> 2-phospho-4--cytidine5-diphospho-2-C-methyl-D-erythritol + ADP + H+  (cytosol)
   Genes: slg:SLGD_02413

2. Atp:(R)-5-Phosphomevalonate Phosphotransferase (rxn20592_c), EC 2.7.4.2
   5-phosphomevalonate + ATP + H+ <=> 5-diphosphomevalonate + ADP  (cytosol)
   Genes: slg:SLGD_02293

3. Atp:(R)-5-Diphosphomevalonate Carboxy-Lyase (Adding Atp; Isopentenyl-Diphosphate-Forming) (rxn00829_c), EC 4.1.1.33
   5-diphosphomevalonate + ATP => Isopentenyldiphosphate + ADP + Phosphate + CO2  (cytosol)
   Genes: slg:SLGD_02294

4. Di-Trans,Poly-Cis-Decaprenyl-Diphosphate:Isopentenyl-Diphosphate (rxn32376_c), EC 2.5.1.31
   7 Isopentenyldiphosphate + trans,trans,cis-Geranylgeranyl diphosphate => Bactoprenyl diphosphate + 7 PPi + 7 H+  (cytosol)
   Genes: slg:SLGD_01635

5. Hexaprenyl-Diphosphate Synthase [(2E,6E)-Farnesyl-Diphosphate Specific] (rxn29023_c), EC 2.5.1.83
   Farnesyldiphosphate + 3 Isopentenyldiphosphate => all-trans-Hexaprenyl diphosphate + 3 PPi + 3 H+  (cytosol)
   Genes: ag:BAA25266

6. (2E,6E)-farnesyl diphosphate synthase (rxn38104_c), EC 2.5.1.10
   Geranyldiphosphate + Isopentenyldiphosphate => PPi + H+ + Farnesyldiphosphate  (cytosol)
   Genes: sln:SLUG_13900

7. Trans,Trans-Farnesyl-Diphosphate:Isopentenyl-Diphosphate Farnesyltranstransferase (rxn38099_c), EC 2.5.1.29
   Isopentenyldiphosphate + Farnesyldiphosphate => Geranylgeranyl diphosphate + PPi + H+  (cytosol)
   Genes: sln:SLUG_13900

8. Heppp Synthase (rxn29019_c), EC 2.5.1.30
   4 Isopentenyldiphosphate + Farnesyldiphosphate => all-trans-Heptaprenyl diphosphate + 4 PPi + 4 H+  (cytosol)
   Genes: slg:SLGD_01437

9. (2E,6E)-farnesyl diphosphate synthetase (rxn38135_c), EC 2.5.1.1
   DMAPP + Isopentenyldiphosphate => PPi + H+ + Geranyldiphosphate  (cytosol)
   Genes: sln:SLUG_13900

10. Isopentenylpyrophosphate Isomerase (rxn19936_c), EC 5.3.3.2
   Isopentenyldiphosphate <=> DMAPP  (cytosol)
   Genes: slg:SLGD_00693

11. Hydroxymethylglutaryl-Coa Reductase (rxn37685_c), EC 1.1.1.88
   Mevalonic acid + 2 NAD + CoA <=> 2 NADH + 2 H+ + HMG-CoA  (cytosol)
   Genes: slg:SLGD_00448

12. (E)-4-hydroxy-3-methylbut-2-en-1-yl diphosphate reductase (rxn26481_c), EC 1.17.1.2
   1-Hydroxy-2-methyl-2-butenyl 4-diphosphate + NADH + H+ => H2O + NAD + DMAPP  (cytosol)
   Genes: mtho:MOTHE_c13140

13. (E)-4-hydroxy-3-methylbut-2-en-1-yl diphosphate reductase (rxn19956_c), EC 1.17.1.2
   NADPH + H+ + 1-Hydroxy-2-methyl-2-butenyl 4-diphosphate => H2O + NADP + Isopentenyldiphosphate  (cytosol)
   Genes: mtho:MOTHE_c13140

Genes: slg:SLGD_01635, slg:SLGD_02413, ag:BAA25266, slg:SLGD_02293, slg:SLGD_00448, sln:SLUG_13900, slg:SLGD_02294, mtho:MOTHE_c13140, slg:SLGD_01437, slg:SLGD_00693